One subsystem of Bacillus subtilis subsp. subtilis str. 168 SEED model (ModelSEED/ProjectNotebooks), a genome-scale metabolic model of Bacillus subtilis subsp. subtilis str. 168: 51 reactions and 34 genes.
The model file names no subsystems; reactions are grouped by the subsystem or pathway that their identifiers have in BiGG, VMH, KEGG or MetaCyc, so a group may be only a fragment of its pathway.

1. Carbon-dioxide:L-glutamine amido-ligase (ADP-forming,, EC 6.3.5.5
   H2O + 2 ATP + L-Glutamine + H2CO3 -> 2 ADP + Phosphate + L-Glutamate + H+ + Carbamoylphosphate  (cytosol)
   Genes: (peg.1124 and BG10196) or (peg.1554 and peg.1553)

2. Carbamoyl-phosphate:L-aspartate carbamoyltransferase, EC 2.1.3.2
   L-Aspartate + Carbamoylphosphate -> Phosphate + 2 H+ + N-Carbamoyl-L-aspartate  (cytosol)
   Genes: peg.1551

3. (S)-Dihydroorotate amidohydrolase, EC 3.5.2.3
   H2O + S-Dihydroorotate <-> H+ + N-Carbamoyl-L-aspartate  (cytosol)
   Genes: peg.1552

4. 2',3'-Cyclic UMP 3'-nucleotidohydrolase, EC 3.1.4.16
   H2O + 2',3'-Cyclic UMP <-> 3'-UMP  (cytosol)
   Genes: peg.784

5. Uridine 3'-monophosphate phosphohydrolase, EC 3.1.3.6
   H2O + 3'-UMP <-> Phosphate + H+ + Uridine  (cytosol)
   Genes: peg.784

6. Uridine:orthophosphate ribosyltransferase, EC 2.4.2.3
   Phosphate + H+ + Uridine <-> Uracil + Ribose 1-phosphate  (cytosol)
   Genes: BG10985

7. deoxyuridine:orthophosphate 2-deoxy-D-ribosyltransferase, EC 2.4.2.1
   Phosphate + H+ + Deoxyuridine <-> Uracil + deoxyribose-1-phosphate  (cytosol)
   Genes: BG10985

8. UMP:pyrophosphate phosphoribosyltransferase, EC 2.4.2.9
   Uracil + PRPP -> PPi + UMP  (cytosol)
   Genes: peg.3696

9. Uridine 5'-monophosphate phosphohydrolase, EC 3.1.3.5
   H2O + UMP -> Phosphate + H+ + Uridine  (cytosol)
   Genes: peg.784

10. ATP:uridine 5'-phosphotransferase, EC 2.7.1.48
   ATP + Uridine -> ADP + UMP  (cytosol)
   Genes: peg.2736

11. ATP:nucleoside-phosphate phosphotransferase, EC 2.7.4.4
   ATP + UMP -> ADP + UDP  (cytosol)
   Genes: (BG12675) or (peg.2293)

12. GTP:uridine 5'-phosphotransferase, EC 2.7.1.48
   GTP + Uridine -> GDP + UMP  (cytosol)
   Genes: peg.2736

13. ITP:uridine 5'-phosphotransferase, EC 2.7.1.48
   ITP + Uridine -> IDP + UMP  (cytosol)
   Genes: peg.2736

14. Thymidine:orthophosphate deoxyribosyltransferase, EC 2.4.2.4
   Phosphate + H+ + Thymidine <-> Thymine + deoxyribose-1-phosphate  (cytosol)
   Genes: BG10985

15. 5-Methylcytosine aminohydrolase, EC 3.5.4.1
   H2O + H+ + 5-Methylcytosine <-> NH3 + Thymine  (cytosol)
   Genes: peg.18

16. Cytidine:orthophosphate alpha-D-ribosyltransferase, EC 2.4.2.2
   Phosphate + H+ + Cytidine <-> Cytosine + Ribose 1-phosphate  (cytosol)
   Genes: BG10985

17. 2',3'-Cyclic CMP 3'-nucleotidohydrolase, EC 3.1.4.16
   H2O + 2',3'-Cyclic CMP <-> 3'-CMP  (cytosol)
   Genes: peg.784

18. Cytidine 3'-phosphate phosphohydrolase, EC 3.1.3.6
   H2O + 3'-CMP <-> Phosphate + H+ + Cytidine  (cytosol)
   Genes: peg.784

19. Cytidine aminohydrolase, EC 3.5.4.5
   H2O + H+ + Cytidine -> NH3 + Uridine  (cytosol)
   Genes: peg.2533

20. ATP:cytidine 5'-phosphotransferase, EC 2.7.1.48
   ATP + Cytidine -> ADP + CMP  (cytosol)
   Genes: peg.2736

21. GTP:cytidine 5'-phosphotransferase, EC 2.7.1.48
   GTP + Cytidine -> GDP + CMP  (cytosol)
   Genes: peg.2736

22. ITP:cytidine 5'-phosphotransferase, EC 2.7.1.48
   ITP + Cytidine -> CMP + IDP  (cytosol)
   Genes: peg.2736

23. ATP:CMP phosphotransferase, EC 2.7.4.14
   ATP + CMP <-> ADP + CDP  (cytosol)
   Genes: peg.2293

24. ATP:nucleoside-diphosphate phosphatransferase, EC 2.7.4.6
   ATP + CDP <-> ADP + CTP  (cytosol)
   Genes: peg.2277

25. 2'-Deoxycytidine diphosphate:oxidized-thioredoxin 2'-oxidoreductase, EC 1.17.4.1
   CDP + trdrd -> H2O + dCDP + trdox  (cytosol)
   Genes: peg.1742 and peg.1743 and peg.1741

26. ATP:CMP phosphotransferase, EC 2.7.4.14
   ATP + dCMP <-> ADP + dCDP  (cytosol)
   Genes: peg.2293

27. ATP:nucleoside-diphosphate phosphatransferase, EC 2.7.4.6
   ATP + dCDP <-> ADP + dCTP  (cytosol)
   Genes: peg.2277

28. TRDR, EC 1.8.1.9
   NADPH + H+ + trdox -> NADP + trdrd  (cytosol)
   Genes: (peg.328) or (peg.3485) or (peg.3217)

29. 2'-Deoxyuridine 5'-diphosphate:oxidized-thioredoxin, EC 1.17.4.1
   UDP + trdrd -> H2O + dUDP + trdox  (cytosol)
   Genes: peg.1742 and peg.1743 and peg.1741

30. ATP:nucleoside-diphosphate phosphatransferase, EC 2.7.4.6
   ATP + dUDP <-> ADP + dUTP  (cytosol)
   Genes: peg.2277

31. dUTP nucleotidohydrolase, EC 3.6.1.19
   H2O + dUTP -> PPi + dUMP  (cytosol)
   Genes: (peg.1770) or (peg.2006)

32. 5'-nucleotidase (dUMP), EC 3.1.3.5
   H2O + dUMP -> Phosphate + H+ + Deoxyuridine  (cytosol)
   Genes: peg.784

33. ATP:deoxyuridine 5'-phosphotransferase, EC 2.7.1.21
   ATP + Deoxyuridine -> ADP + dUMP  (cytosol)
   Genes: peg.3713

34. 5,10-Methylenetetrahydrofolate:dUMP C-methyltransferase, EC 2.1.1.45
   5-10-Methylenetetrahydrofolate + dUMP -> dTMP + Dihydrofolate  (cytosol)
   Genes: (peg.2188) or (peg.1772)

35. ATP:dTMP phosphotransferase, EC 2.7.4.9
   ATP + dTMP <-> ADP + dTDP  (cytosol)
   Genes: peg.28

36. ATP:nucleoside-diphosphate phosphatransferase, EC 2.7.4.6
   ATP + dTDP <-> ADP + TTP  (cytosol)
   Genes: peg.2277

37. Thymidylate 5'-phosphohydrolase, EC 3.1.3.5
   H2O + dTMP -> Phosphate + H+ + Thymidine  (cytosol)
   Genes: peg.784

38. ATP:thymidine 5'-phosphotransferase, EC 2.7.1.21
   ATP + Thymidine -> ADP + dTMP  (cytosol)
   Genes: peg.3713

39. ATP:dTMP phosphotransferase, EC 2.7.4.4
   ATP + dUMP -> ADP + dUDP  (cytosol)
   Genes: unknown gene

40. ATP:dTMP phosphotransferase, EC 2.7.4.4
   ATP + dUMP -> ADP + dUDP  (cytosol)
   Genes: unknown gene

41. (S)-Dihydroorotate:oxygen oxidoreductase, EC 1.3.3.1
   O2 + S-Dihydroorotate <-> H2O2 + Orotate  (cytosol)
   Genes: peg.1556 and peg.1555

42. Orotidine-5'-phosphate:pyrophosphate phosphoribosyltransferase, EC 2.4.2.10
   PPi + Orotidylic acid <-> PRPP + Orotate  (cytosol)
   Genes: peg.1558

43. ATP:nucleoside-diphosphate phosphatransferase, EC 2.7.4.6
   ATP + UDP <-> ADP + UTP  (cytosol)
   Genes: peg.2277

44. UTP:ammonia ligase(ADP-forming), EC 6.3.4.2
   ATP + NH3 + UTP -> ADP + Phosphate + CTP + 2 H+  (cytosol)
   Genes: peg.3722

45. UTP:ammonia ligase(ADP-forming), EC 6.3.4.2
   H2O + ATP + L-Glutamine + UTP -> ADP + Phosphate + L-Glutamate + CTP + 2 H+  (cytosol)
   Genes: peg.3722

46. Cytidine-5'-monophosphate phosphohydrolase, EC 3.1.3.5
   H2O + CMP -> Phosphate + H+ + Cytidine  (cytosol)
   Genes: peg.784

47. Orotidine-5'-phosphate carboxy-lyase, EC 4.1.1.23
   H+ + Orotidylic acid -> CO2 + UMP  (cytosol)
   Genes: peg.1557

48. ATP:deoxycitidine 5'-phosphotransferase, EC 2.7.1.74
   ATP + Deoxycytidine -> ADP + dCMP  (cytosol)
   Genes: peg.14

49. dCMP aminohydrolase, EC 3.5.4.12
   H2O + H+ + dCMP -> NH3 + dUMP  (cytosol)
   Genes: peg.2561

50. 2'-Deoxycytidine 5'-monophosphate phosphohydrolase, EC 3.1.3.5
   H2O + dCMP -> Phosphate + H+ + Deoxycytidine  (cytosol)
   Genes: peg.784

51. Deoxycytidine aminohydrolase, EC 3.5.4.5
   H2O + H+ + Deoxycytidine -> NH3 + Deoxyuridine  (cytosol)
   Genes: peg.2533

Genes: peg.1124, BG10196, peg.1554, peg.1553, peg.328, peg.3485, peg.3217, peg.784, peg.14, peg.1551, peg.3722, peg.2533, peg.2736, peg.2293, peg.2561, peg.1556, peg.1555, peg.1552, peg.28, peg.3713, BG10985, peg.1770, peg.2006, peg.18, peg.2277, peg.1557, peg.1558, peg.1742, peg.1743, peg.1741, peg.2188, peg.1772, peg.3696, BG12675

Subsystem: Pyrimidine metabolism